One subsystem of MM130.1 (migp11/consistency-analysis), a genome-scale metabolic model of an organism or community that the file does not name: 4 reactions and 1 gene.

reaction | equation | compartment | EC | gene rule | PMID
LacR | L-Lactate <=> D-Lactate | cytosol | 5.1.2.1 | GENE | -
D-lactate dehydrogenase | Ubiquinone-8 + D-Lactate <=> Ubiquinol-8 + Pyruvate | cytosol | 1.1.2.4 | GENE | -
L-Lactate dehydrogenase (ubiquinone) | L-Lactate + Ubiquinone-8 <=> Ubiquinol-8 + Pyruvate | cytosol | 1.1.2.3 | GENE | -
L-Lactate dehydrogenase (menaquinone) | Menaquinone 8 + L-Lactate => Pyruvate + Menaquinol 8 | cytosol | 1.1.2.3 | GENE | -

Subsystem: Fermentations Mixed acid